Glucosinolate biosynthesis in Gardnerella vaginalis
Subsystem of 2702.94 (emmamglass/bacterialvaginosis_interactions), a genome-scale metabolic model of Gardnerella vaginalis. It holds 6 reactions and 1 gene.
The model file names no subsystems; reactions are grouped by the subsystem or pathway that their identifiers have in BiGG, VMH, KEGG or MetaCyc, so a group may be only a fragment of its pathway.
Identifiers like bpsp:AH67_01235 are KEGG genes, often of other species, which seem to stand in for this genome's matching genes.

- 2-(2'-Methylthio)ethylmalate <-> 3-(2'-Methylthio)ethylmalate in the cytosol. 2-(2'-methylthio)ethylmalate hydroxymutase (EC 5.4.4.-), encoded by bpsp:AH67_01235.
- 2-(7'-Methylthio)heptylmalate <-> 3-(7'-Methylthio)heptylmalate in the cytosol. 2-(3'-methylthio)heptylmalate hydroxymutase (EC 5.4.4.-), encoded by bpsp:AH67_01235.
- 2-(4'-Methylthio)butylmalate <-> 3-(4'-Methylthio)butylmalate in the cytosol. 2-(3'-methylthio)butylmalate hydroxymutase (EC 5.4.4.-), encoded by bpsp:AH67_01235.
- 2-(5'-Methylthio)pentylmalate <-> 3-(5'-Methylthio)pentylmalate in the cytosol. 2-(3'-methylthio)pentylmalate hydroxymutase (EC 5.4.4.-), encoded by bpsp:AH67_01235.
- 2-(6'-Methylthio)hexylmalate <-> 3-(6'-Methylthio)hexylmalate in the cytosol. 2-(3'-methylthio)hexylmalate hydroxymutase (EC 5.4.4.-), encoded by bpsp:AH67_01235.
- 2-(3'-Methylthio)propylmalate <-> 3-(3'-Methylthio)propylmalate in the cytosol. 2-(3'-methylthio)propylmalate hydroxymutase (EC 5.4.4.-), encoded by bpsp:AH67_01235.